Glycine, serine and threonine metabolism in an organism or community that the file does not name
Subsystem of Model Exported from COBRA Toolbox (emilpaulitz/PCM), a genome-scale metabolic model of an organism or community that the file does not name. It holds 16 reactions and 23 genes.

- Serine => Ammonia + Pyruvate in the chloroplast. L-serine ammonia-lyase (EC 4.3.1.19, 4.3.1.17), encoded by EPI10_008237 or EPI10_018239 or lcl_SMMG02000008.1_prot_KAA3463925.1_791.
- Pyruvate + Serine + H+, proton <=> L-Alanine + Hydroxypyruvate in the chloroplast. L-serine:pyruvate aminotransferase (EC 2.6.1.51), encoded by Potri.001G253300 or Potri.009G047700. Evidence and GPR from Uniprot or BRENDA
- NAD+ + Glycerate <=> NADH + Hydroxypyruvate in the chloroplast. D-glycerate:NAD+ 2-oxidoreductase (EC 1.1.1.26, 1.1.1.29, 1.1.1.81), no gene assigned. Imported from aragem model, gpr from Uniprot
- NADPH + Hydroxypyruvate => NADP+ + Glycerate in the chloroplast. D-glycerate:NADP+ 2-oxidoreductase (EC 1.1.1.79, 1.1.1.81), encoded by lcl_SMMG02000003.1_prot_KAA3479247.1_620. Imported from aragem model, gpr from Uniprot
- Adenosine 5-triphosphate + Aspartate => Adenosine 5-diphosphate + Aspartyl-4-phosphate in the chloroplast. ATP:L-aspartate 4-phosphotransferase (EC 2.7.2.4), encoded by EPI10_013968 or lcl_SMMG02000006.1_prot_KAA3468446.1_251.
- NADP+ + Orthophosphate + Aspartate 4-semialdehyde <=> NADPH + H+, proton + Aspartyl-4-phosphate in the chloroplast. L-Aspartate-4-semialdehyde:NADP+ oxidoreductase (phosphorylating) (EC 1.2.1.11), encoded by EPI10_010003.
- NAD+ + 3-Phosphoglycerate <=> NADH + H+, proton + 3-Phosphohydroxypyruvate in the chloroplast. 3-Phospho-D-glycerate:NAD+ 2-oxidoreductase (EC 1.1.1.95), encoded by EPI10_007865 or EPI10_010467 or EPI10_029388 or lcl_SMMG02000008.1_prot_KAA3463525.1_1207 or lcl_SMMG02000009.1_prot_KAA3462952.1_3456.
- NAD+ + Homoserine <=> NADH + H+, proton + Aspartate 4-semialdehyde in the chloroplast. L-Homoserine:NAD+ oxidoreductase (EC 1.1.1.3), encoded by lcl_SMMG02000006.1_prot_KAA3468446.1_251.
- NADP+ + Homoserine <=> NADPH + H+, proton + Aspartate 4-semialdehyde in the chloroplast. L-homoserine:NADP+ oxidoreductase (EC 1.1.1.3), encoded by lcl_SMMG02000006.1_prot_KAA3468446.1_251.
- H2O, water + O2, oxygen + H+, proton + Aminoacetone => Ammonia + Hydrogen peroxide + Methylglyoxal in the chloroplast. aminoacetone:oxygen oxidoreductase(deaminating) (EC 1.4.3.21, 1.4.3.4), encoded by rbcL_GeneID:30863238_ribulose. Evidence and GPR from Uniprot or BRENDA
- Serine + Indoleglycerol phosphate => H2O, water + L-Tryptophan + 2 H+, proton + Glyceraldehyde 3-phosphate in the chloroplast. L-serine hydro-lyase [adding 1-C-(indol-3-yl)glycerol 3-phosphate; L-tryptophan and glyceraldehyde-3-phosphate-forming] (EC 4.2.1.20), encoded by (At3g54640 and At4g27070) or (At3g54640 and At5g54810).
- H2O, water + O-Phosphohomoserine => Orthophosphate + L-Threonine in the chloroplast. O-phospho-L-homoserine phosphate-lyase (adding water;L-threonine-forming) (EC 4.2.3.1), encoded by EPI10_011069 or EPI10_019763.
- L-Threonine => Ammonia + 2-Oxobutanoate in the chloroplast. L-threonine ammonia-lyase (2-oxobutanoate-forming) (EC 4.3.1.19), encoded by EPI10_008237 or EPI10_018239 or lcl_SMMG02000008.1_prot_KAA3463925.1_791.
- L-Threonine <=> Glycine + Acetaldehyde in the chloroplast. L-threonine acetaldehyde-lyase (glycine-forming) (EC 4.1.2.48, 4.1.2.5), encoded by Potri.013G046400 or Potri.019G018500. Evidence and GPR from Uniprot or BRENDA
- Serine + Homocysteine <=> H2O, water + Cystathionine in the chloroplast. L-serine hydro-lyase (adding homocysteine; L-cystathionine-forming) (EC 4.2.1.22), no gene assigned. Evidence and GPR from Uniprot or BRENDA
- Adenosine 5-triphosphate + Homoserine => Adenosine 5-diphosphate + H+, proton + O-Phosphohomoserine in the chloroplast. H-Ser kinase (EC 2.7.1.39), encoded by EPI10_004814.

Genes: EPI10_008237, EPI10_018239, lcl_SMMG02000008.1_prot_KAA3463925.1_791, EPI10_013968, lcl_SMMG02000006.1_prot_KAA3468446.1_251, EPI10_011069, EPI10_019763, EPI10_007865, EPI10_010467, EPI10_029388, lcl_SMMG02000008.1_prot_KAA3463525.1_1207, lcl_SMMG02000009.1_prot_KAA3462952.1_3456, EPI10_010003, At3g54640, At4g27070, At5g54810, EPI10_004814, lcl_SMMG02000003.1_prot_KAA3479247.1_620, rbcL_GeneID:30863238_ribulose, Potri.001G253300, Potri.009G047700, Potri.013G046400, Potri.019G018500